model_with_databases_subs (diCenzo-Lab/011_2023_Soybean_FBA): Glycine, serine and threonine metabolism rn00630 Glyoxylate and dicarboxylate metabolism rn01100 Metabolic pathways rn01110 Biosynthesis of secondary metabolites rn01200 Carbon metabolism MODULE M00532 Photorespiration
Organism: an organism or community that the file does not name
4 reactions and 12 genes.

- Leave_2-KETOGLUTARATE + Leave_GLY <=> Leave_GLT + Leave_GLYOX in the compartment x. Leave R GLYCINE-AMINOTRANSFERASE-RXN x, encoded by Leave_GN7V-46060 or Leave_GN7V-51425 or Leave_GN7V-59731 or Leave_GN7V-45255 or Leave_GN7V-56967.
- Root_2-KETOGLUTARATE + Root_GLY <=> Root_GLT + Root_GLYOX in the compartment x. Root R GLYCINE-AMINOTRANSFERASE-RXN x, encoded by Root_GN7V-46060 or Root_GN7V-51425 or Root_GN7V-59731 or Root_GN7V-45255 or Root_GN7V-56967.
- Nodule_2-KETOGLUTARATE + Nodule_MNXM29 <=> Nodule_GLYOX + Nodule_MNXM89557 in the compartment x. Nodule R GLYCINE-AMINOTRANSFERASE-RXN x, encoded by Nodule_GN7V-45255.
- Bacteroid_akg + Bacteroid_gly <=> Bacteroid glu L + Bacteroid_glx in the cytosol. Bacteroid_GLYTA, encoded by Bacteroid_bll6037.